One subsystem of EMBL GEMs Clostridium sartagoforme AAU1, a genome-scale metabolic model of Clostridium sartagoforme AAU1: 5 reactions and 5 genes.
The model file names no subsystems; reactions are grouped by the subsystem or pathway that their identifiers have in BiGG, VMH, KEGG or MetaCyc, so a group may be only a fragment of its pathway.

1. Beta-glucosidase, EC 3.2.1.74
   H2O + Cellobiose → 2 D-Glucose  (cytosol)
   Genes: WP_016205610.1

2. Beta-glucoside kinase
   ATP + H2O + Cellobiose → ADP + D-Glucose 6-phosphate + D-Glucose + H+  (cytosol)
   Genes: WP_016208161.1

3. Beta-fructofuranosidase
   H2O + Alpha,alpha'-Trehalose 6-phosphate → D-Fructose + D-Glucose 6-phosphate  (cytosol)
   Genes: WP_016208376.1

4. Maltose 6  phosphate glucosidase, EC 3.2.1.122
   H2O + Maltose 6'-phosphate → D-Glucose 6-phosphate + D-Glucose  (cytosol)
   Genes: WP_016208376.1

5. Alpha glucosidase, EC 3.2.1.20
   H2O + Maltose → 2 D-Glucose  (cytosol)
   Genes: WP_016206268.1 or WP_016207012.1

Subsystem: Starch and sucrose metabolism